One subsystem of AGORA2 Butyricimonas sp Marseille P2440, a genome-scale metabolic model of Butyricimonas sp Marseille P2440, version 2.01: 6 reactions and 10 genes.

- Acetoacetate + ATP + CoA => Acetoacetyl-CoA + AMP + Diphosphate in the cytosol. Acetoacetyl Coenzyme A:Acetate Coa-Transferase (EC 6.2.1.16), encoded by BN8899_RS10835 or BN8899_RS19715 or BN8899_RS19725 or BN8899_RS11195 or BN8899_RS13435.
- Succinyl-CoA <=> (R)-methylmalonyl-CoA(5-) in the cytosol. Methylmalonyl-CoA mutase (EC 5.4.99.2), encoded by BN8899_RS09520 or BN8899_RS09525.
- (R)-methylmalonyl-CoA(5-) <=> (S)-methylmalonyl-CoA(5-) in the cytosol. methylmalonyl-CoA epimerase (EC 5.1.99.1), encoded by BN8899_RS19380.
- ATP + Bicarbonate + Propanoyl-CoA => ADP + H+ + (S)-methylmalonyl-CoA(5-) + phosphate in the cytosol. Propionyl-CoA carboxylase (EC 6.4.1.3), encoded by BN8899_RS04470.
- phosphate + Propanoyl-CoA => CoA + Propanoyl phosphate in the cytosol. Phosphate acetyltransferase (EC 2.3.1.8), encoded by BN8899_RS16405.
- ADP + Propanoyl phosphate <=> ATP + Propionate in the cytosol. Propionate kinase (EC 2.7.2.1), no gene assigned.

Subsystem: Propanoate metabolism